A KEGG organism pathway
Organism: Corynebacterium diphtheriae NCTC11397 (Prokaryotes > Bacteria > Actinomycetota > Corynebacterium)
Derived from the reference map by orthology, which does not show that the pathway is active here.

Genes
- rpsA (ERS451417_01141): 30S ribosomal protein S1 [K02945]
- rpsB (ERS451417_01533): 30S ribosomal protein S2 [K02967]
- rpsC (ERS451417_00402): 30S ribosomal protein S3 [K02982]
- rpsD (ERS451417_00482): 30S ribosomal protein S4 [K02986]
- rpsE (ERS451417_00460): 30S ribosomal protein S5 [K02988]
- rpsF (ERS451417_02315): 30S ribosomal protein S6 [K02990]
- rpsG (ERS451417_00391): 30S ribosomal protein S7 [K02992]
- rpsH (ERS451417_00457): 30S ribosomal protein S8 [K02994]
- rpsI (ERS451417_00496): 30S ribosomal protein S9 [K02996]
- rpsJ (ERS451417_00395): 30S ribosomal protein S10 [K02946]
- rpsK (ERS451417_00481): 30S ribosomal protein S11 [K02948]
- rpsL (ERS451417_00390): 30S ribosomal protein S12 [K02950]
- rpsM (ERS451417_00480): 30S ribosomal protein S13 [K02952]
- rpsN (ERS451417_00754): 30S ribosomal protein S14 [K02954]
- rpsO (ERS451417_01493): 30S ribosomal protein S15 [K02956]
- rpsP (ERS451417_01547): 30S ribosomal protein S16 [K02959]
- rpsQ (ERS451417_00405): 30S ribosomal protein S17 [K02961]
- rpsR (ERS451417_00753): 30S ribosomal protein S18 [K02963]
- rpsS (ERS451417_00400): 30S ribosomal protein S19 [K02965]
- rpsT (ERS451417_01782): 30S ribosomal protein S20 [K02968]
- rplA (ERS451417_00359): 50S ribosomal protein L1 [K02863]
- rplB (ERS451417_00399): 50S ribosomal protein L2 [K02886]
- rplC (ERS451417_00396): 50S ribosomal protein L3 [K02906]
- rplD (ERS451417_00397): 50S ribosomal protein L4 [K02926]
- rplE_1 (ERS451417_00411): 50S ribosomal protein L5 [K02931]
- rplE_2 (ERS451417_01564): 50S ribosomal protein L5 [K02931]
- rplF (ERS451417_00458): 50S ribosomal protein L6 [K02933]
- rplI (ERS451417_02313): 50S ribosomal protein L9 [K02939]
- rplJ (ERS451417_00360): 50S ribosomal protein L10 [K02864]
- rplK (ERS451417_00358): 50S ribosomal protein L11 [K02867]
- rplL (ERS451417_00361): 50S ribosomal protein L7/L12 [K02935]
- rplM (ERS451417_00495): 50S ribosomal protein L13 [K02871]
- rplN_1 (ERS451417_00409): 50S ribosomal protein L14 [K02874]
- rplN_2 (ERS451417_01566): 50S ribosomal protein L14 [K02874]
- rplO (ERS451417_00462): 50S ribosomal protein L15 [K02876]
- rplP (ERS451417_00403): 50S ribosomal protein L16 [K02878]
- rplQ (ERS451417_00484): 50S ribosomal protein L17 [K02879]
- rplR (ERS451417_00459): 50S ribosomal protein L18 [K02881]
- rplS (ERS451417_01542): 50S ribosomal protein L19 [K02884]
- rplT (ERS451417_01155): 50S ribosomal protein L20 [K02887]
- rplU (ERS451417_01797): 50S ribosomal protein L21 [K02888]
- rplV (ERS451417_00401): 50S ribosomal protein L22 [K02890]
- rplW (ERS451417_00398): 50S ribosomal protein L23 [K02892]
- rplX_1 (ERS451417_00410): 50S ribosomal protein L24 [K02895]
- rplX_2 (ERS451417_01565): 50S ribosomal protein L24 [K02895]
- rplY (ERS451417_00801): 50S ribosomal protein L25 [K02897]
- rpmA (ERS451417_01796): 50S ribosomal protein L27 [K02899]
- rpmB (ERS451417_00756): 50S ribosomal protein L28 [K02902]
- rpmC (ERS451417_00404): 50S ribosomal protein L29 [K02904]
- rpmD (ERS451417_00461): 50S ribosomal protein L30 [K02907]
- rpmE2 (ERS451417_00757): 50S ribosomal protein L31 [K02909]
- rpmF (ERS451417_00758): 50S ribosomal protein L32 [K02911]
- rpmG2 (ERS451417_00755): 50S ribosomal protein L33 [K02913]
- rpmH (ERS451417_02405): 50S ribosomal protein L34 [K02914]
- rpmI (ERS451417_01154): 50S ribosomal protein L35 [K02916]
- rpmJ (ERS451417_01872): 50S ribosomal protein L36 [K02919]

The pathway described above: Ribosome - Corynebacterium diphtheriae NCTC11397
KEGG pathway cdip03010
Class: Genetic Information Processing > Translation
